One subsystem of AGORA2 Bacillus cereus VD140, a genome-scale metabolic model of Bacillus cereus VD140, version 2.01: 13 reactions and 21 genes.

1. 3,4-Dihydroxy-2-butanone-4-phosphate synthase, EC 4.1.99.12
   D-ribulose 5-phosphate(2-) → 3,4-dihydroxy-2-butanone 4-phosphate + Formate + H+  (cytosol)
   Genes: 1053235.3.4425_6.peg

2. riboflavin synthase, EC 2.5.1.9
   4-(1-D-Ribitylamino)-5-aminouracil + 3,4-dihydroxy-2-butanone 4-phosphate → 6,7-Dimethyl-8-(1-D-ribityl)lumazine + 2 H2O + phosphate  (cytosol)
   Genes: 1053235.3.4426_8.peg

3. riboflavin synthase, EC 2.5.1.9
   2 6,7-Dimethyl-8-(1-D-ribityl)lumazine → 4-(1-D-Ribitylamino)-5-aminouracil + Riboflavin  (cytosol)
   Genes: 1053235.3.4424_10.peg

4. Riboflavin Kinase, EC 2.7.1.26
   ATP + Riboflavin → ADP + FMN + H+  (cytosol)
   Genes: 1053235.3.4118_17_19.peg

5. FMN Adenylyltransferase, EC 2.7.7.2
   ATP + FMN + H+ → FAD + Diphosphate  (cytosol)
   Genes: 1053235.3.4118_17_19.peg

6. diaminohydroxyphosphoribosylaminopryrimidine deaminase (25drapp), EC 3.5.4.26
   2,5-Diamino-6-(ribosylamino)-4-(3H)-pyrimidinone 5-phosphate + H2O + H+ → 5-Amino-6-(5-phosphoribosylamino)uracil + Ammonium  (cytosol)
   Genes: 1053235.3."3640_2_5.peg or 1053235.3.4423_2_5".peg

7. 5-amino-6-(5-phosphoribosylamino)uracil reductase, EC 1.1.1.193
   5-Amino-6-(5-phosphoribosylamino)uracil + H+ + NADPH → 5-Amino-6-(5-phosphoribitylamino)uracil + NADP+  (cytosol)
   Genes: 1053235.3."3640_2_5.peg or 1053235.3.4423_2_5".peg

8. pyrimidine phosphatase, EC 3.1.3.-
   5-Amino-6-(5-phosphoribitylamino)uracil + H2O → 4-(1-D-Ribitylamino)-5-aminouracil + phosphate  (cytosol)
   Genes: 1053235.3.1169.peg

9. Ferroxidase, EC 1.16.3.1
   4 Fe2+ + 4 H+ + O2 → 4 Fe3+ + 2 H2O  (cytosol)
   Genes: IIY_RS08470 or IIY_RS25530

10. GTP cyclohydrolase II, EC 3.5.4.25
   GTP + 3 H2O → 2,5-Diamino-6-hydroxy-4-(5-phosphoribosylamino)-pyrimidine + Formate + 2 H+ + Diphosphate  (cytosol)
   Genes: 1053235.3."3641.peg or 1053235.3.4425_6".peg

11. diaminohydroxyphosphoribosylaminopyrimidine deaminase, EC 3.5.4.26
   2,5-Diamino-6-hydroxy-4-(5-phosphoribosylamino)-pyrimidine + H2O + H+ → 5-Amino-6-(5-phosphoribosylamino)uracil + Ammonium  (cytosol)
   Genes: (IIY_RS20700 or IIY_RS16815) and (IIY_RS16815 or IIY_RS20700)

12. GTP diphosphokinase, EC 2.7.6.5
   ATP + GTP → AMP + Guanosine 3-diphosphate 5-triphosphate + H+  (cytosol)
   Genes: IIY_RS22215 or (WP_000456230.1 or IIY_RS04835 or WP_001262813.1 or IIY_RS21905 or WP_001081489.1)

13. 5-Nucleotidase (dTMP), EC 3.1.3.35, 3.1.3.5, 3.1.3.89
   H2O + NMN → phosphate + N-Ribosylnicotinamide  (cytosol)
   Genes: IIY_RS20655 or IIY_RS15575

Genes: 1053235.3."3640_2_5.peg, 1053235.3.4423_2_5".peg, 1053235.3.4425_6.peg, IIY_RS20700, IIY_RS16815, IIY_RS08470, IIY_RS25530, 1053235.3.4118_17_19.peg, 1053235.3."3641.peg, 1053235.3.4425_6".peg, IIY_RS22215, WP_000456230.1, IIY_RS04835, WP_001262813.1, IIY_RS21905, WP_001081489.1, IIY_RS20655, IIY_RS15575, 1053235.3.1169.peg, 1053235.3.4426_8.peg, 1053235.3.4424_10.peg

Subsystem: Vitamin B2 metabolism